One subsystem of PlantCoreMetabolism v1.3.0 (AnyaLindstromBattle/Thesis), a genome-scale metabolic model of an organism or community that the file does not name: 4 reactions.

reaction | equation | compartment | EC | gene rule | PMID
PRPPAMIDOTRANS-RXN:Amidophosphoribosyltransferase | 0.8 PRPP + 0.2 aPRPP + L-Glutamine + H2O -> 2.15 H+ + L-Glutamate + 0.5 5-P-BETA-D-RIBOSYL-AMINE + 0.55 PPi + 0.5 5-P-BETA-D-RIBOSYL-AMINE + 0.45 bPPI | plastid | 2.4.2.14 | - | -
GLYRIBONUCSYN-RXN:Phosphoribosylamine--glycine ligase | 0.18 H+ + 0.9 ATP + 0.1 aATP + 0.5 5-P-BETA-D-RIBOSYL-AMINE + 0.5 5-P-BETA-D-RIBOSYL-AMINE + Glycine -> 0.42 5-PHOSPHO-RIBOSYL-GLYCINEAMIDE + 0.2 aADP + 0.8 ADP + 0.58 5-PHOSPHO-RIBOSYL-GLYCINEAMIDE + Pi | plastid | 6.3.4.13 | - | -
FGAMSYN-RXN:phosphoribosylformylglycinamidine synthetase | 0.1 aATP + H2O + 0.9 ATP + 5-P-RIBOSYL-N-FORMYLGLYCINEAMIDE + L-Glutamine -> 0.8 ADP + 1.7 H+ + Pi + L-Glutamate + 0.2 aADP + 0.2 5-PHOSPHORIBOSYL-N-FORMYLGLYCINEAMIDINE + 0.8 5-PHOSPHORIBOSYL-N-FORMYLGLYCINEAMIDINE | plastid | 6.3.5.3 | - | -
AIRS-RXN:NIL | 0.1 aATP + 0.8 5-PHOSPHORIBOSYL-N-FORMYLGLYCINEAMIDINE + 0.9 ATP + 0.2 5-PHOSPHORIBOSYL-N-FORMYLGLYCINEAMIDINE -> 0.8 ADP + 0.64 H+ + 0.54 5-PHOSPHORIBOSYL-5-AMINOIMIDAZOLE + 0.2 aADP + 0.46 5-PHOSPHORIBOSYL-5-AMINOIMIDAZOLE + Pi | plastid | 6.3.3.1 | - | -

Subsystem: 5-aminoimidazole ribonucleotide biosynthesis II